Pathway: Folate transport and metabolism - Taylorella equigenitalis MCE9
KEGG pathway teq04981
Organism: Taylorella equigenitalis MCE9 (Prokaryotes > Bacteria > Betaproteobacteria > Taylorella)
Projected from a reference pathway through KEGG orthologs, so not all of it need apply to this organism.
Only part of this genome's gene assignments is listed here.
Class: Organismal Systems > Digestive system

Genes:
* TEQUI_0941: Dihydrofolate reductase [K00287; EC 1.5.1.3]
* TEQUI_0940: Thymidylate synthase [K00560; EC 2.1.1.45]
* TEQUI_0391: Serine hydroxymethyltransferase [K00600; EC 2.1.2.1]
* TEQUI_0425: 5-formyltetrahydrofolate cyclo-ligase [K01934; EC 6.3.3.2]
